A KEGG organism pathway
Organism: Streptococcus didelphis (Prokaryotes > Bacteria > Bacilli > Streptococcus)
The steps and any description are KEGG's general ones. This genome's genes are matched to them by orthology.
Only part of this genome's gene assignments is listed here. (part 2 of 2)

Further reactions
- (3R)-3-Hydroxyoctadecanoyl-[acyl-carrier protein] <=> (2E)-Octadecenoyl-[acp]. (3R)-3-Hydroxyoctadecanoyl-[acyl-carrier protein] <=> (2E)-Octadecenoyl-[acp] + H2O (R07764, EC 2.3.1.-, 4.2.1.-). Catalysed by 3-hydroxyacyl-[acyl-carrier-protein] dehydratase: fabZ.
- Octanoic acid <=> [Lipoyl-carrier protein E2]-N6-octanoyl-L-lysine. ATP + Octanoic acid + Lipoyl-carrier protein E2 <=> [Lipoyl-carrier protein E2]-N6-octanoyl-L-lysine + AMP + Diphosphate (R12429, EC 6.3.1.20). Catalysed by lipoate---protein ligase: N1495_05160.
- Retinol <=> Retinal. Retinol + NAD+ <=> Retinal + NADH + H+ (R02124, EC 1.1.1.1). Catalysed by alcohol dehydrogenase, propanol-preferring: adhP (N1495_09510).
- CoA <=> Acyl-carrier protein. CoA + Apo-[acyl-carrier protein] <=> Adenosine 3',5'-bisphosphate + Acyl-carrier protein (R01625, EC 2.7.8.7). Catalysed by holo-[acyl-carrier protein] synthase: acpS (N1495_08560).
- Butanoyl-CoA <=> Acetoacetyl-CoA. Butanoyl-CoA + Acetoacetate <=> Butanoic acid + Acetoacetyl-CoA (R01365, EC 2.8.3.9). Catalysed by acetate CoA/acetoacetate CoA-transferase alpha subunit: N1495_06290.
- Acetoacetyl-CoA <=> Acetoacetate. Acetoacetyl-CoA + Acetate <=> Acetoacetate + Acetyl-CoA (R01359, EC 2.8.3.8). Catalysed by acetate CoA/acetoacetate CoA-transferase alpha subunit: N1495_06290.
- Propanoyl-CoA <=> Propanoyl phosphate. Propanoyl-CoA + Orthophosphate <=> Propanoyl phosphate + CoA (R00921, EC 2.3.1.8). Catalysed by phosphate acetyltransferase: pta.
- Pyruvate <=> Acetyl-CoA. Pyruvate + CoA + NAD+ <=> Acetyl-CoA + CO2 + NADH + H+ (R00209, EC 1.2.1.104). Catalysed by dihydrolipoyl dehydrogenase: lpdA.
- Pyruvate <=> Acetyl-CoA. Acetyl-CoA + Formate <=> CoA + Pyruvate (R00212, EC 2.3.1.54). Catalysed by formate C-acetyltransferase: pflB (N1495_08710).
- D-Alanine <=> O-D-Alanyl-poly(ribitol phosphate). ATP + D-Alanine + Poly(ribitol phosphate) <=> AMP + Diphosphate + O-D-Alanyl-poly(ribitol phosphate) (R02718, EC 6.1.1.13). Catalysed by D-alanine--poly(phosphoribitol) ligase subunit 1: dltA (N1495_04220); D-alanine--poly(phosphoribitol) ligase subunit 2: dltC (N1495_04230).
- Phosphoenolpyruvate <=> Pyruvate. Nucleoside triphosphate + Pyruvate <=> NDP + Phosphoenolpyruvate (R02320, EC 2.7.1.40). Catalysed by pyruvate kinase: pyk.
- 2-Oxoglutarate <=> Succinyl-CoA. 2-Oxoglutarate + CoA + NAD+ <=> Succinyl-CoA + CO2 + NADH + H+ (R08549, EC 1.2.1.105). Catalysed by dihydrolipoyl dehydrogenase: lpdA.
- 2-Phenylacetamide <=> Phenylacetic acid. 2-Phenylacetamide + H2O <=> Phenylacetic acid + Ammonia (R02540, EC 3.5.1.4). Catalysed by amidase: N1495_01490, N1495_04785.
- GDP <=> GTP. GTP + Pyruvate <=> GDP + Phosphoenolpyruvate (R00430, EC 2.7.1.40). Catalysed by pyruvate kinase: pyk.
- Guanine <=> GMP. GMP + Diphosphate <=> Guanine + 5-Phospho-alpha-D-ribose 1-diphosphate (R01229, EC 2.4.2.8). Catalysed by hypoxanthine phosphoribosyltransferase: hpt (N1495_02965).
- Xanthine <=> Xanthosine 5'-phosphate. Xanthosine 5'-phosphate + Diphosphate <=> Xanthine + 5-Phospho-alpha-D-ribose 1-diphosphate (R02142, EC 2.4.2.8). Catalysed by hypoxanthine phosphoribosyltransferase: hpt.
- Xanthosine <=> Xanthine. Xanthosine + Orthophosphate <=> Xanthine + alpha-D-Ribose 1-phosphate (R02297, EC 2.4.2.1). Catalysed by purine-nucleoside phosphorylase: deoD.
- Deoxyguanosine <=> Guanine. Deoxyguanosine + Orthophosphate <=> Guanine + 2-Deoxy-D-ribose 1-phosphate (R01969, EC 2.4.2.1). Catalysed by purine-nucleoside phosphorylase: deoD.
- GTP <=> dGTP. GTP + Formate <=> dGTP + CO2 + H2O (R11633, EC 1.1.98.6). Catalysed by ribonucleoside-triphosphate reductase (formate): nrdD (N1495_02550).
- Tetrahydrofolate <=> 5,10-Methenyltetrahydrofolate. 5'-Phosphoribosylglycinamide + 5,10-Methenyltetrahydrofolate + H2O <=> 5'-Phosphoribosyl-N-formylglycinamide + Tetrahydrofolate (R04326, EC 2.1.2.2). Catalysed by phosphoribosylglycinamide formyltransferase 1: purN.
- Adenosine <=> Adenine. Adenosine + Orthophosphate <=> Adenine + alpha-D-Ribose 1-phosphate (R01561, EC 2.4.2.1). Catalysed by purine-nucleoside phosphorylase: deoD.
- dATP <=> dADP. dATP + Pyruvate <=> dADP + Phosphoenolpyruvate (R01138, EC 2.7.1.40). Catalysed by pyruvate kinase: pyk.
- Deoxyadenosine <=> Adenine. Deoxyadenosine + Orthophosphate <=> Adenine + 2-Deoxy-D-ribose 1-phosphate (R02557, EC 2.4.2.1). Catalysed by purine-nucleoside phosphorylase: deoD.
- ATP <=> dATP. ATP + Formate <=> dATP + CO2 + H2O (R11634, EC 1.1.98.6). Catalysed by ribonucleoside-triphosphate reductase (formate): nrdD.
- Hypoxanthine <=> Deoxyinosine. Deoxyinosine + Orthophosphate <=> Hypoxanthine + 2-Deoxy-D-ribose 1-phosphate (R02748, EC 2.4.2.1). Catalysed by purine-nucleoside phosphorylase: deoD.
- IMP <=> Hypoxanthine. IMP + Diphosphate <=> Hypoxanthine + 5-Phospho-alpha-D-ribose 1-diphosphate (R01132, EC 2.4.2.8). Catalysed by hypoxanthine phosphoribosyltransferase: hpt.
- IMP <=> GMP. IMP + Ammonia + NADP+ <=> GMP + NADPH + H+ (R01134, EC 1.7.1.7). Catalysed by GMP reductase: guaC (N1495_05465).
- Dimethylallyl diphosphate <=> tRNA containing 6-isopentenyladenosine. Dimethylallyl diphosphate + tRNA adenine <=> Diphosphate + tRNA containing 6-isopentenyladenosine (R01122, EC 2.5.1.75). Catalysed by tRNA dimethylallyltransferase: miaA (N1495_04300).
- 2-Oxobutanoate <=> Propanoyl-CoA. 2-Oxobutanoate + CoA <=> Propanoyl-CoA + Formate (R06987, EC 2.3.1.54). Catalysed by formate C-acetyltransferase: pflB.
- D-Fructose 1-phosphate <=> Glycerone phosphate. D-Fructose 1-phosphate <=> Glycerone phosphate + D-Glyceraldehyde (R02568, EC 4.1.2.13). Catalysed by fructose-bisphosphate aldolase, class II: N1495_00270.
- D-Fructose <=> D-Fructose 1-phosphate. Protein N(pi)-phospho-L-histidine + D-Fructose <=> Protein histidine + D-Fructose 1-phosphate (R03232, EC 2.7.1.202). Catalysed by fructose PTS system EIIBC or EIIC component: N1495_05780.
- alpha-D-Glucose 6-phosphate <=> alpha-D-Glucose. Protein N(pi)-phospho-L-histidine + D-Glucose <=> Protein histidine + alpha-D-Glucose 6-phosphate (R02738, EC 2.7.1.199). Catalysed by sugar PTS system EIIA component: N1495_02315; maltose/glucose PTS system EIICB component: N1495_02295.
- CMP <=> Cytidine. CMP + H2O <=> Cytidine + Orthophosphate (R00511, EC 3.1.3.-). Catalysed by pyrimidine 5'-nucleotidase: N1495_04610.
- CMP <=> Cytidine. ATP + Cytidine <=> ADP + CMP (R00513, EC 2.7.1.48). Catalysed by uridine kinase: udk (N1495_03905).
- CMP <=> Cytidine. UTP + Cytidine <=> UDP + CMP (R00516). Catalysed by uridine kinase: udk.
- CMP <=> Cytidine. GTP + Cytidine <=> GDP + CMP (R00517, EC 2.7.1.48). Catalysed by uridine kinase: udk.
- CMP <=> Cytidine. dATP + Cytidine <=> dADP + CMP (R01548). Catalysed by uridine kinase: udk.
- CMP <=> Cytidine. dGTP + Cytidine <=> dGDP + CMP (R02091). Catalysed by uridine kinase: udk.
- CMP <=> Cytidine. dCTP + Cytidine <=> dCDP + CMP (R02371). Catalysed by uridine kinase: udk.
- CMP <=> Cytidine. dUTP + Cytidine <=> dUDP + CMP (R02372). Catalysed by uridine kinase: udk.
- dUDP <=> dUMP. ATP + dUMP <=> ADP + dUDP (R02098, EC 2.7.4.9). Catalysed by dTMP kinase: tmk.
- dUTP <=> UTP. UTP + Formate <=> dUTP + CO2 + H2O (R11635, EC 1.1.98.6). Catalysed by ribonucleoside-triphosphate reductase (formate): nrdD.
- CTP <=> dCTP. CTP + Formate <=> dCTP + CO2 + H2O (R11636, EC 1.1.98.6). Catalysed by ribonucleoside-triphosphate reductase (formate): nrdD.
- L-Serine <=> Dehydroalanine. L-Serine <=> Dehydroalanine + H2O (R00590, EC 4.3.1.17). Catalysed by L-serine dehydratase: sdaAB, sdaAA.
- Hydroxyproline <=> L-1-Pyrroline-3-hydroxy-5-carboxylate. Hydroxyproline + NAD+ <=> L-1-Pyrroline-3-hydroxy-5-carboxylate + NADH + H+ (R03291, EC 1.5.1.2). Catalysed by pyrroline-5-carboxylate reductase: proC.
- Hydroxyproline <=> L-1-Pyrroline-3-hydroxy-5-carboxylate. Hydroxyproline + NADP+ <=> L-1-Pyrroline-3-hydroxy-5-carboxylate + NADPH + H+ (R03293, EC 1.5.1.2). Catalysed by pyrroline-5-carboxylate reductase: proC.
- UMP <=> Uridine. UMP + H2O <=> Uridine + Orthophosphate (R00963, EC 3.1.3.-). Catalysed by pyrimidine 5'-nucleotidase: N1495_04610.
- UMP <=> Uracil. UMP + Diphosphate <=> Uracil + 5-Phospho-alpha-D-ribose 1-diphosphate (R00966, EC 2.4.2.9). Catalysed by uracil phosphoribosyltransferase: upp (N1495_07470); pyrimidine operon attenuation protein / uracil phosphoribosyltransferase: pyrR (N1495_05865).
- UMP <=> Uridine. UTP + Uridine <=> UDP + UMP (R00967). Catalysed by uridine kinase: udk.
- UMP <=> Uridine. GTP + Uridine <=> GDP + UMP (R00968, EC 2.7.1.48). Catalysed by uridine kinase: udk.
- UMP <=> Uridine. ITP + Uridine <=> IDP + UMP (R00970). Catalysed by uridine kinase: udk.
- UMP <=> Uridine. dGTP + Uridine <=> dGDP + UMP (R01880). Catalysed by uridine kinase: udk.
- UMP <=> Uridine. dTTP + Uridine <=> dTDP + UMP (R02097). Catalysed by uridine kinase: udk.
- UMP <=> Uridine. dCTP + Uridine <=> dCDP + UMP (R02327). Catalysed by uridine kinase: udk.
- UMP <=> Uridine. dUTP + Uridine <=> dUDP + UMP (R02332). Catalysed by uridine kinase: udk.
- Links Ubiquinol and Ubiquinone. 2 Ubiquinol + Oxygen + 4 H+ <=> 2 Ubiquinone + 2 H2O + 4 H+ (R11325, EC 7.1.1.7). Catalysed by cytochrome bd ubiquinol oxidase subunit II: cydB (N1495_09175).
- Sucrose <=> D-Glucose + D-Fructose. Sucrose + H2O <=> D-Fructose + D-Glucose (R00801, EC 3.2.1.26). Catalysed by beta-fructofuranosidase: N1495_08580.
- (Indol-3-yl)acetamide <=> Indole-3-acetate. (Indol-3-yl)acetamide + H2O <=> Indole-3-acetate + Ammonia (R03096, EC 3.5.1.4). Catalysed by amidase: N1495_01490, N1495_04785.
- 3-Hydroxyanthranilate <=> Cinnavalininate. 2 3-Hydroxyanthranilate + 4 Oxygen <=> Cinnavalininate + 2 Superoxide + 2 Hydrogen peroxide + 2 H+ (R02670, EC 1.11.1.6). Catalysed by catalase: N1495_02405.
- Nicotinate D-ribonucleoside <=> Nicotinate. Nicotinate D-ribonucleoside + Orthophosphate <=> Nicotinate + alpha-D-Ribose 1-phosphate + H+ (R02295, EC 2.4.2.1). Catalysed by purine-nucleoside phosphorylase: deoD.
- dGDP <=> dGTP. dGTP + Pyruvate <=> dGDP + Phosphoenolpyruvate (R01858, EC 2.7.1.40). Catalysed by pyruvate kinase: pyk.
- L-Alanine <=> Pyruvate. L-Alanine + NAD+ + H2O <=> Pyruvate + Ammonia + NADH + H+ (R00396, EC 1.4.1.1). Catalysed by alanine dehydrogenase: ald (N1495_04280).
- L-Citrulline <=> L-Arginine. L-Arginine + H2O <=> L-Citrulline + Ammonia (R00552, EC 3.5.3.6). Catalysed by arginine deiminase: arcA (N1495_03395).
- 4-Guanidinobutanamide <=> 4-Guanidinobutanoate. 4-Guanidinobutanamide + H2O <=> 4-Guanidinobutanoate + Ammonia (R03180, EC 3.5.1.4). Catalysed by amidase: N1495_01490, N1495_04785.
- O-Phospho-L-serine <=> L-Cysteine. O-Phospho-L-serine + Hydrogen sulfide <=> L-Cysteine + Orthophosphate (R07274, EC 2.5.1.47). Catalysed by cysteine synthase: cysK.
- Thymidine <=> dTMP. dTMP + H2O <=> Thymidine + Orthophosphate (R01569, EC 3.1.3.-). Catalysed by pyrimidine 5'-nucleotidase: N1495_04610.
- Biotin <=> Biotinyl-5'-AMP. ATP + Biotin <=> Diphosphate + Biotinyl-5'-AMP (R01074, EC 6.3.4.15). Catalysed by BirA family transcriptional regulator, biotin operon repressor / biotin---[acetyl-CoA-carboxylase] ligase: birA (N1495_03930).
- Biotinyl-5'-AMP <=> Holo-[carboxylase]. Biotinyl-5'-AMP + Apo-[carboxylase] <=> AMP + Holo-[carboxylase] (R05145, EC 6.3.4.15). Catalysed by BirA family transcriptional regulator, biotin operon repressor / biotin---[acetyl-CoA-carboxylase] ligase: birA.
- D-Tagatose 6-phosphate <=> D-Tagatose 1,6-bisphosphate. D-Tagatose 6-phosphate + ATP <=> D-Tagatose 1,6-bisphosphate + ADP (R03236, EC 2.7.1.11). Catalysed by 6-phosphofructokinase 1: pfkA.
- D-Tagatose 1,6-bisphosphate <=> D-Glyceraldehyde 3-phosphate. D-Tagatose 1,6-bisphosphate <=> Glycerone phosphate + D-Glyceraldehyde 3-phosphate (R01069, EC 4.1.2.40). Catalysed by tagatose 1,6-diphosphate aldolase: lacD (N1495_01555).
- D-Tagatose 6-phosphate <=> D-Tagatose 1,6-bisphosphate. CTP + D-Tagatose 6-phosphate <=> CDP + D-Tagatose 1,6-bisphosphate (R03237, EC 2.7.1.11). Catalysed by 6-phosphofructokinase 1: pfkA.
- D-Tagatose 6-phosphate <=> D-Tagatose 1,6-bisphosphate. UTP + D-Tagatose 6-phosphate <=> UDP + D-Tagatose 1,6-bisphosphate (R03238, EC 2.7.1.11). Catalysed by 6-phosphofructokinase 1: pfkA.
- D-Tagatose 6-phosphate <=> D-Tagatose 1,6-bisphosphate. ITP + D-Tagatose 6-phosphate <=> IDP + D-Tagatose 1,6-bisphosphate (R03239, EC 2.7.1.11). Catalysed by 6-phosphofructokinase 1: pfkA.
- Glycerone <=> Glycerone phosphate. Phosphoenolpyruvate + Glycerone <=> Pyruvate + Glycerone phosphate (R01012, EC 2.7.1.121). Catalysed by phosphoenolpyruvate---glycerone phosphotransferase subunit DhaL: dhaL (N1495_06940); phosphoenolpyruvate---glycerone phosphotransferase subunit DhaM: dhaM (N1495_06935).
- 3,4-Dihydroxymandelaldehyde <=> 3,4-Dihydroxyphenylethyleneglycol. 3,4-Dihydroxyphenylethyleneglycol + NAD+ <=> 3,4-Dihydroxymandelaldehyde + NADH + H+ (R04880, EC 1.1.1.1). Catalysed by alcohol dehydrogenase, propanol-preferring: adhP.
- D-Galactose 6-phosphate <=> D-Tagatose 6-phosphate (R03240, EC 5.3.1.26). Catalysed by galactose-6-phosphate isomerase: lacB (N1495_08190), lacA (N1495_08195).
- Raffinose <=> Melibiose. Raffinose + H2O <=> Melibiose + D-Fructose (R02410, EC 3.2.1.26). Catalysed by beta-fructofuranosidase: N1495_08580.
- Stachyose <=> D-Gal alpha 1->6D-Gal alpha 1->6D-Glucose. Stachyose + H2O <=> D-Gal alpha 1->6D-Gal alpha 1->6D-Glucose + D-Fructose (R03635, EC 3.2.1.26). Catalysed by beta-fructofuranosidase: N1495_08580.
- sn-Glycerol 3-phosphate <=> Glycerone phosphate. sn-Glycerol 3-phosphate + Oxygen <=> Glycerone phosphate + Hydrogen peroxide (R00846, EC 1.1.3.21). Catalysed by alpha-glycerophosphate oxidase: glpO (N1495_08125).
- N-Acetyl-D-glucosamine 6-phosphate <=> D-Glucosamine 6-phosphate. N-Acetyl-D-glucosamine 6-phosphate + H2O <=> D-Glucosamine 6-phosphate + Acetate (R02059, EC 3.5.1.25). Catalysed by N-acetylglucosamine-6-phosphate deacetylase: nagA (N1495_08165).
- N-Acetyl-D-glucosamine 6-phosphate <=> N-Acetyl-D-mannosamine 6-phosphate (R02087, EC 5.1.3.9). Catalysed by N-acylglucosamine-6-phosphate 2-epimerase: N1495_01985.
- CDP-diacylglycerol <=> Phosphatidylglycerophosphate. CDP-diacylglycerol + sn-Glycerol 3-phosphate <=> CMP + Phosphatidylglycerophosphate (R01801, EC 2.7.8.5). Catalysed by CDP-diacylglycerol---glycerol-3-phosphate 3-phosphatidyltransferase: pgsA (N1495_02800).
- Cardiolipin <=> Phosphatidylglycerol. 2 Phosphatidylglycerol <=> Cardiolipin + Glycerol (R07390, EC 2.7.8.-). Catalysed by cardiolipin synthase A/B: cls (N1495_05170).
- Glutathione disulfide <=> Glutathione. 2 Glutathione + NADP+ <=> Glutathione disulfide + NADPH + H+ (R00115, EC 1.8.1.7). Catalysed by glutathione reductase (NADPH): gorA (N1495_05920).
- ITP <=> IDP. ATP + IDP <=> ADP + ITP (R00722, EC 2.7.4.6). Catalysed by nucleoside-diphosphate kinase: ndk.
- Ethanol <=> Acetaldehyde. Ethanol + NAD+ <=> Acetaldehyde + NADH + H+ (R00754, EC 1.1.1.1). Catalysed by alcohol dehydrogenase, propanol-preferring: adhP.
- D-Ribose <=> D-Ribose 5-phosphate. ATP + D-Ribose <=> ADP + D-Ribose 5-phosphate (R01051, EC 2.7.1.15). Catalysed by ribokinase: rbsK (N1495_03450).
- Butanoylphosphate <=> Butanoyl-CoA. Butanoyl-CoA + Orthophosphate <=> CoA + Butanoylphosphate (R01174, EC 2.3.1.19). Catalysed by phosphate butyryltransferase: N1495_00235.
- Deoxycytidine <=> dCMP. dCMP + H2O <=> Deoxycytidine + Orthophosphate (R01664, EC 3.1.3.-). Catalysed by pyrimidine 5'-nucleotidase: N1495_04610.
- Butanoic acid <=> Butanoyl-CoA. Butanoyl-CoA + Acetate <=> Butanoic acid + Acetyl-CoA (R01179, EC 2.8.3.8). Catalysed by acetate CoA/acetoacetate CoA-transferase alpha subunit: N1495_06290.
- Nicotinamide-beta-riboside <=> Nicotinamide. Nicotinamide-beta-riboside + Orthophosphate <=> Nicotinamide + alpha-D-Ribose 1-phosphate (R02294, EC 2.4.2.1). Catalysed by purine-nucleoside phosphorylase: deoD.
- Deoxyuridine <=> dUMP. dUMP + H2O <=> Deoxyuridine + Orthophosphate (R02102, EC 3.1.3.-). Catalysed by pyrimidine 5'-nucleotidase: N1495_04610.
- Deoxyuridine <=> Uracil. Deoxyuridine + Orthophosphate <=> Uracil + 2-Deoxy-D-ribose 1-phosphate (R02484, EC 2.4.2.1). Catalysed by purine-nucleoside phosphorylase: deoD.
- 2-Deoxy-D-ribose 5-phosphate <=> D-Glyceraldehyde 3-phosphate. 2-Deoxy-D-ribose 5-phosphate <=> D-Glyceraldehyde 3-phosphate + Acetaldehyde (R01066, EC 4.1.2.4). Catalysed by deoxyribose-phosphate aldolase: deoC (N1495_09545).
- 2-Deoxy-D-ribose 5-phosphate <=> Deoxyribose. 2-Deoxy-D-ribose 5-phosphate + ADP <=> Deoxyribose + ATP (R02750, EC 2.7.1.15). Catalysed by ribokinase: rbsK.
- 3-Oxoacyl-[acyl-carrier protein] <=> (3R)-3-Hydroxyacyl-[acyl-carrier protein]. (3R)-3-Hydroxyacyl-[acyl-carrier protein] + NADP+ <=> 3-Oxoacyl-[acyl-carrier protein] + NADPH + H+ (R02767, EC 1.1.1.100). Catalysed by 3-oxoacyl-[acyl-carrier protein] reductase: fabG.
- (3R)-3-Hydroxyacyl-[acyl-carrier protein] <=> trans-2,3-Dehydroacyl-[acyl-carrier protein]. (3R)-3-Hydroxyacyl-[acyl-carrier protein] <=> trans-2,3-Dehydroacyl-[acyl-carrier protein] + H2O (R10208, EC 4.2.1.59). Catalysed by 3-hydroxyacyl-[acyl-carrier-protein] dehydratase: fabZ.
- UDP-N-acetylmuramoyl-L-alanine <=> UDP-N-acetylmuramoyl-L-alanyl-D-glutamate. ATP + UDP-N-acetylmuramoyl-L-alanine + D-Glutamate <=> ADP + Orthophosphate + UDP-N-acetylmuramoyl-L-alanyl-D-glutamate (R02783, EC 6.3.2.9). Catalysed by UDP-N-acetylmuramoylalanine--D-glutamate ligase: murD (N1495_03540).
- Undecaprenyl-diphospho-N-acetylmuramoyl-(N-acetylglucosamine)-L-alanyl-gamma-D-glutamyl-L-lysyl-D-alanyl-D-alanine <=> Undecaprenyl-diphospho-N-acetylmuramoyl-(N-acetylglucosamine)-L-alanyl-D-isoglutaminyl-L-lysyl-D-alanyl-D-alanine. ATP + Undecaprenyl-diphospho-N-acetylmuramoyl-(N-acetylglucosamine)-L-alanyl-gamma-D-glutamyl-L-lysyl-D-alanyl-D-alanine + Ammonia <=> ADP + Orthophosphate + Undecaprenyl-diphospho-N-acetylmuramoyl-(N-acetylglucosamine)-L-alanyl-D-isoglutaminyl-L-lysyl-D-alanyl-D-alanine (R05030, EC 6.3.5.13). Catalysed by lipid II isoglutaminyl synthase (glutamine-hydrolysing): N1495_04490.
- Undecaprenyl-diphospho-N-acetylmuramoyl-(N-acetylglucosamine)-L-alanyl-gamma-D-glutamyl-L-lysyl-D-alanyl-D-alanine <=> Undecaprenyl-diphospho-N-acetylmuramoyl-(N-acetylglucosamine)-L-alanyl-gamma-D-glutamyl-L-lysyl-(L-alanyl)-D-alanyl-D-alanine. L-Alanyl-tRNA + Undecaprenyl-diphospho-N-acetylmuramoyl-(N-acetylglucosamine)-L-alanyl-gamma-D-glutamyl-L-lysyl-D-alanyl-D-alanine <=> tRNA(Ala) + Undecaprenyl-diphospho-N-acetylmuramoyl-(N-acetylglucosamine)-L-alanyl-gamma-D-glutamyl-L-lysyl-(L-alanyl)-D-alanyl-D-alanine (R08779, EC 2.3.2.10). Catalysed by serine/alanine adding enzyme: N1495_00550.
- UDP-N-acetylmuramoyl-L-alanine <=> UDP-N-acetylmuramate. ATP + UDP-N-acetylmuramate + L-Alanine <=> ADP + Orthophosphate + UDP-N-acetylmuramoyl-L-alanine (R03193, EC 6.3.2.8). Catalysed by UDP-N-acetylmuramate--alanine ligase: murC (N1495_07655).
- Glutaminyl-tRNA <=> L-Glutamyl-tRNA(Gln). Glutaminyl-tRNA + L-Glutamate + Orthophosphate + ADP <=> L-Glutamyl-tRNA(Gln) + L-Glutamine + ATP + H2O (R03905, EC 6.3.5.7). Catalysed by aspartyl-tRNA(Asn)/glutamyl-tRNA(Gln) amidotransferase subunit A: gatA (N1495_08485); aspartyl-tRNA(Asn)/glutamyl-tRNA(Gln) amidotransferase subunit B: gatB (N1495_08480); aspartyl-tRNA(Asn)/glutamyl-tRNA(Gln) amidotransferase subunit C: gatC (N1495_08490).
- L-Glutamyl-tRNA(Gln) <=> L-Glutamate. ATP + L-Glutamate + tRNA(Gln) <=> AMP + Diphosphate + L-Glutamyl-tRNA(Gln) (R03651, EC 6.1.1.24). Catalysed by nondiscriminating glutamyl-tRNA synthetase: gltX.
- trans-3-Chloroallyl aldehyde <=> trans-3-Chloro-2-propene-1-ol. trans-3-Chloro-2-propene-1-ol + NAD+ <=> trans-3-Chloroallyl aldehyde + NADH + H+ (R05233, EC 1.1.1.1). Catalysed by alcohol dehydrogenase, propanol-preferring: adhP.
- cis-3-Chloroallyl aldehyde <=> cis-3-Chloro-2-propene-1-ol. cis-3-Chloro-2-propene-1-ol + NAD+ <=> cis-3-Chloroallyl aldehyde + NADH + H+ (R05234, EC 1.1.1.1). Catalysed by alcohol dehydrogenase, propanol-preferring: adhP.
- (R)-Lipoate <=> Lipoyl-AMP. ATP + (R)-Lipoate <=> Diphosphate + Lipoyl-AMP (R07770, EC 6.3.1.20). Catalysed by lipoate---protein ligase: N1495_05160.
- (R)-Lipoate <=> Enzyme N6-(lipoyl)lysine. ATP + (R)-Lipoate + [Lipoyl-carrier protein]-L-lysine <=> Protein N6-(lipoyl)lysine + AMP + Diphosphate (R11143, EC 6.3.1.20). Catalysed by lipoate---protein ligase: N1495_05160.
- Acyl-[acyl-carrier protein] <=> Acyl phosphate. Acyl-[acyl-carrier protein] + Orthophosphate <=> Acyl phosphate + Acyl-carrier protein (R12240, EC 2.3.1.274). Catalysed by phosphate acyltransferase: plsX (N1495_09650).
- (R)-Lipoate <=> Lipoylprotein. ATP + (R)-Lipoate + Glycine cleavage system H <=> Lipoylprotein + AMP + Diphosphate (R12433, EC 6.3.1.20). Catalysed by lipoate---protein ligase: N1495_05160.
- Dihydrolipoate <=> Dihydrolipoyl-AMP. ATP + Dihydrolipoate <=> Dihydrolipoyl-AMP + Diphosphate (R12434). Catalysed by lipoate---protein ligase: N1495_05160.

Other genes on the map
- atpB (N1495_06190): F-type H+-transporting ATPase subunit a [K02108]
- atpF (N1495_06185): F-type H+-transporting ATPase subunit b [K02109]
- atpD (N1495_06165): F-type H+/Na+-transporting ATPase subunit beta [K02112; EC 7.1.2.2, 7.2.2.1]
- N1495_06250: V-type ATP synthase subunit K [K02124]
- pbp1a (N1495_08000): penicillin-binding protein 1A [K05366; EC 2.4.99.28, 3.4.16.4]
- N1495_08450: D-alanyl-D-alanine carboxypeptidase family protein [K07260; EC 3.4.17.14]

This pathway is Metabolic pathways - Streptococcus didelphis.
KEGG pathway sdid01100

Modules complete in this genome
- Cysteine biosynthesis, serine => cysteine (M00021)
- Deoxyribonucleotide biosynthesis, ADP/GDP/CDP/UDP => dATP/dGTP/dCTP/dUTP (M00053)
- PRPP biosynthesis, ribose-5P => PRPP (M00005)
- UDP-Glc biosynthesis, Glc => UDP-Glc (M00549)
- Ascorbate degradation, ascorbate => D-xylulose-5P (M00550)
- Phosphate acetyltransferase-acetate kinase pathway, acetyl-CoA => acetate (M00579)
- Pyrimidine deoxyribonucleotide biosynthesis, UDP => dTTP (M00938)
